Reactions with no subsystem in Hydrogenobacter thermophilus TK-6 (part 1 of 2)
Subsystem of KBase model GCF_000010785.1, a genome-scale metabolic model of Hydrogenobacter thermophilus TK-6. It holds 180 reactions and 160 genes.

1. citrate hydroxymutase, EC 4.2.1.3
   Citrate <=> Isocitrate  (cytosol)
   Genes: HTH_RS03790
   KEGG R01324

2. carbamate hydro-lyase, EC 4.2.1.104
   H2O + Cyanate => Carbamate  (cytosol)
   Genes: HTH_RS05590
   KEGG R07315

3. [Acyl-carrier-protein] acetyltransferase
   CoA + Myristoyl-ACP <=> Myristoyl-CoA + ACP  (cytosol)
   Genes: HTH_RS02390

4. myristoyl-glycerol-3-phosphate O-acyltransferase, EC 2.3.1.15
   Glycerol-3-phosphate + Myristoyl-CoA => CoA + 1-tetradecanoyl-sn-glycerol 3-phosphate  (cytosol)
   Genes: HTH_RS06635 and HTH_RS04020

5. myristoyl-1-acylglycerol-3-phosphate O-acyltransferase, EC 2.3.1.51
   H+ + Myristoyl-CoA + 1-tetradecanoyl-sn-glycerol 3-phosphate => CoA + 1,2-ditetradecanoyl-sn-glycerol 3-phosphate  (cytosol)
   Genes: HTH_RS01015 and HTH_RS06560

6. stearyl-ACP:[acyl-carrier-protein] transferase, EC 2.3.1.3
   CoA + H+ + Octodecanoyl-ACP <=> strcoa + ACP  (cytosol)
   Genes: HTH_RS02390

7. stearoyl-1-acylglycerol-3-phosphate O-acyltransferase, EC 2.3.1.51
   H+ + strcoa + 1-octadecanoyl-sn-glycerol 3-phosphate => CoA + 1,2-dioctadecanoyl-sn-glycerol 3-phosphate  (cytosol)
   Genes: HTH_RS01015 and HTH_RS06560

8. 13-methyl-tetra-decanoyl-ACP:[acyl-carrier-protein] transferase, EC 2.3.1.0
   CoA + 2 H+ + 13-methyl-tetra-decanoyl-ACP <=> fa3coa + ACP  (cytosol)
   Genes: HTH_RS02390

9. isopentadecanoyl-glycerol-3-phosphate O-acyltransferase, EC 2.3.1.15
   Glycerol-3-phosphate + fa3coa => CoA + 1-isopentadecanoyl-sn-glycerol 3-phosphate  (cytosol)
   Genes: HTH_RS06635 and HTH_RS04020

10. isopentadecanoyl-1-acylglycerol-3-phosphate O-acyltransferase, EC 2.3.1.51
   fa3coa + 1-isopentadecanoyl-sn-glycerol 3-phosphate => CoA + H+ + 1,2-diisopentadecanoyl-sn-glycerol 3-phosphate  (cytosol)
   Genes: HTH_RS01015 and HTH_RS06560

11. isopentadecanoyl-phosphatidate cytidylyltransferase, EC 2.7.7.41
   CTP + 1,2-diisopentadecanoyl-sn-glycerol 3-phosphate <=> PPi + H+ + CDP-1,2-diisopentadecanoylglycerol  (cytosol)
   Genes: HTH_RS09015

12. isopentadecanoyl-CDPdiacylglycerol:sn-glycerol-3-phosphate 3-phosphatidyltransferase, EC 2.7.8.5
   Glycerol-3-phosphate + CDP-1,2-diisopentadecanoylglycerol <=> CMP + Diisopentadecanoylphosphatidylglycerophosphate  (cytosol)
   Genes: HTH_RS00420 and HTH_RS08615 and HTH_RS08215 and HTH_RS02565

13. isopentadecanoyl-Phosphatidylglycerophosphate phosphohydrolase, EC 3.1.3.27
   H2O + Diisopentadecanoylphosphatidylglycerophosphate => Phosphate + H+ + Diisopentadecanoylphosphatidylglycerol  (cytosol)
   Genes: HTH_RS01645

14. 2-methylbutanoyl-CoA:[acyl-carrier-protein] transferase, EC 2.3.1.0
   2-Methylbutyryl-CoA + ACP <=> CoA + H+ + 2-methylbutyryl-ACP  (cytosol)
   Genes: HTH_RS02390

15. 4-methyl-3-oxo-hexanoyl-ACP:malonyl-[acyl-carrier-protein] C-acyltransferase (decarboxylating), EC 2.3.1.0
   Malonyl-acyl-carrierprotein- + 2-methylbutyryl-ACP => CO2 + ACP + 4-methyl-3-oxo-hexanoyl-ACP  (cytosol)
   Genes: HTH_RS04025 and HTH_RS01250

16. 2-methylpropionyl-CoA:[acyl-carrier-protein] transferase, EC 2.3.1.0
   Isobutyryl-CoA + ACP <=> CoA + H+ + isobutyryl-ACP  (cytosol)
   Genes: HTH_RS02390

17. 2-methylpropionyl-ACP:malonyl-[acyl-carrier-protein] C-acyltransferase (decarboxylating), EC 2.3.1.0
   Malonyl-acyl-carrierprotein- + isobutyryl-ACP => CO2 + ACP + 4-methyl-3-oxo-pentanoyl-ACP  (cytosol)
   Genes: HTH_RS04025 and HTH_RS01250

18. 14-methyl-hexa-decanoyl-ACP:[acyl-carrier-protein] transferase, EC 2.3.1.0
   CoA + 2 H+ + 14-methyl-hexa-decanoyl-ACP <=> fa12coa + ACP  (cytosol)
   Genes: HTH_RS02390

19. anteisoheptadecanoyl-1-acylglycerol-3-phosphate O-acyltransferase, EC 2.3.1.51
   fa12coa + 1-anteisoheptadecanoyl-sn-glycerol 3-phosphate => CoA + H+ + 1,2-dianteisoheptadecanoyl-sn-glycerol 3-phosphate  (cytosol)
   Genes: HTH_RS01015 and HTH_RS06560

20. anteisoheptadecanoyl-phosphatidate cytidylyltransferase, EC 2.7.7.41
   CTP + 1,2-dianteisoheptadecanoyl-sn-glycerol 3-phosphate <=> PPi + H+ + CDP-1,2-dianteisoheptadecanoylglycerol  (cytosol)
   Genes: HTH_RS09015

21. anteisoheptadecanoyl-CDPdiacylglycerol:sn-glycerol-3-phosphate 3-phosphatidyltransferase, EC 2.7.8.5
   Glycerol-3-phosphate + CDP-1,2-dianteisoheptadecanoylglycerol <=> CMP + Dianteisoheptadecanoylphosphatidylglycerophosphate  (cytosol)
   Genes: HTH_RS00420 and HTH_RS08615 and HTH_RS08215 and HTH_RS02565

22. anteisoheptadecanoyl-Phosphatidylglycerophosphate phosphohydrolase, EC 3.1.3.27
   H2O + Dianteisoheptadecanoylphosphatidylglycerophosphate => Phosphate + H+ + Dianteisoheptadecanoylphosphatidylglycerol  (cytosol)
   Genes: HTH_RS01645

23. anteisoheptadecanoyl-cardiolipin synthase
   2 Dianteisoheptadecanoylphosphatidylglycerol => Glycerol + Anteisoheptadecanoylcardiolipin (B. subtilis)  (cytosol)

24. GramNegativeBiomass auto biomass
   35.5403 H2O + 40.1102 ATP + 0.00309647 NAD + 0.00309647 NADP + 0.00309647 CoA + 0.00309647 FAD + 0.00309647 Pyridoxal phosphate + 0.00309647 S-Adenosyl-L-methionine + 0.219088 L-Glutamate + 0.00309647 Heme + 0.00309647 Mn2+ + 0.50987 Glycine + 0.00309647 Zn2+ + 0.427934 L-Alanine + 0.135407 GTP + 0.285438 L-Lysine + 0.200831 L-Aspartate + 0.00309647 GSH + 0.00309647 Sulfate + 0.246697 L-Arginine + 0.0841036 CTP + 0.219088 L-Glutamine + 0.179456 L-Serine + 0.00309647 TPP + 0.00309647 Cu2+ + 0.127801 L-Methionine + 0.0908319 UTP + 0.00309647 Ca2+ + 0.0472019 L-Tryptophan + 0.154519 L-Phenylalanine + 0.120677 L-Tyrosine + 0.0761465 L-Cysteine + 0.00309647 Tetrahydrofolate + 0.00309647 Cl- + 0.375389 L-Leucine + 0.0179443 dATP + 0.00309647 Putrescine + 0.0792636 L-Histidine + 0.184355 L-Proline + 0.200831 L-Asparagine + 0.00309647 Co2+ + 0.352233 L-Valine + 0.211073 L-Threonine + 0.00309647 Calomide + 0.00309647 10-Formyltetrahydrofolate + 0.00309647 K+ + 0.00309647 Riboflavin + 0.0140991 dGTP + 0.00309647 Mg + 0.00309647 Spermidine + 0.241799 L-Isoleucine + 0.00309647 5-Methyltetrahydrofolate + 0.0140991 dCTP + 0.0179443 TTP + 0.00309647 Siroheme + 0.0250106 Bactoprenyl diphosphate + 0.00309647 Fe2+ + 0.00309647 fe3 + 0.00309647 ACP + 0.00309647 2-Demethylmenaquinone 8 + 0.0250106 core oligosaccharide lipid A + 0.00309647 Menaquinone 8 + 0.010648 phosphatidylethanolamine dioctadecanoyl + 0.010648 Phosphatidylglycerol dioctadecanoyl + 0.00309647 Ubiquinone-8 + 0.0250106 Peptidoglycan polymer (n subunits) + 0.010648 Diisoheptadecanoylphosphatidylethanolamine + 0.010648 Dianteisoheptadecanoylphosphatidylethanolamine + 0.010648 Diisoheptadecanoylphosphatidylglycerol + 0.010648 Dianteisoheptadecanoylphosphatidylglycerol + 0.010648 Stearoylcardiolipin (B. subtilis) + 0.010648 Isoheptadecanoylcardiolipin (B. subtilis) + 0.010648 Anteisoheptadecanoylcardiolipin (B. subtilis) + Protein biosynthesis + DNA replication + RNA transcription => 40 ADP + 39.9969 Phosphate + 0.484605 PPi + 40 H+ + 0.00309647 Dimethylbenzimidazole + 0.00309647 Cobinamide + Biomass + 0.00309647 apo-ACP + 0.0250106 Peptidoglycan polymer (n-1 subunits)  (cytosol)

25. Teichoic acid (glucose substituted) export, EC 3.6.3.40
   Prenol-45n teichoic acid-glucose substituted + Peptidoglycan polymer (n-1 subunits) <=> H+ + Undecaprenylphosphate + glycerol teichoic acid (n=45), linked, glucose substituted  (cytosol)
   Genes: HTH_RS08255

26. Teichoic acid (unsubstituted) export, EC 3.6.3.40
   Prenol-45n teichoic acid + Peptidoglycan polymer (n-1 subunits) <=> H+ + Undecaprenylphosphate + glycerol teichoic acid (n=45), linked, unsubstituted  (cytosol)
   Genes: HTH_RS08255

27. Teichoic acid (D-alanine substituted) export, EC 3.6.3.40
   Prenol-45n teichoic acid-alanine substituted + Peptidoglycan polymer (n-1 subunits) <=> H+ + Undecaprenylphosphate + glycerol teichoic acid (n=45), linked, D-ala substituted  (cytosol)
   Genes: HTH_RS08255

28. Peptidoglycan subunit synthesis
   Undecaprenyl-diphospho-N-acetylmuramoyl--N-acetylglucosamine-L-ala-D-glu-meso-2-6-diaminopimeloyl-D-ala-D-ala + Peptidoglycan polymer (n-1 subunits) <=> Bactoprenyl diphosphate + Peptidoglycan polymer (n subunits)  (cytosol)
   Genes: HTH_RS00570

29. anteisoheptadecanoyl-CDPdiacylglycerol-serine O-phosphatidyltransferase, EC 2.7.8.8
   L-Serine + CDP-1,2-dianteisoheptadecanoylglycerol => CMP + 2 H+ + Dianteisoheptadecanoylphosphatidylserine  (cytosol)

30. anteisoheptadecanoyl-phosphatidylserine decarboxylase, EC 4.1.1.65
   2 H+ + Dianteisoheptadecanoylphosphatidylserine => CO2 + Dianteisoheptadecanoylphosphatidylethanolamine  (cytosol)

31. anteisoheptadecanoyl-glycerol-3-phosphate O-acyltransferase, EC 2.3.1.15
   Glycerol-3-phosphate + fa12coa => CoA + 1-anteisoheptadecanoyl-sn-glycerol 3-phosphate  (cytosol)
   Genes: HTH_RS06635 and HTH_RS04020

32. 12-methyl-tetra-decanoyl-ACP:[acyl-carrier-protein] transferase, EC 2.3.1.0
   CoA + 2 H+ + 12-methyl-tetra-decanoyl-ACP <=> fa4coa + ACP  (cytosol)
   Genes: HTH_RS02390

33. anteisopentadecanoyl-glycerol-3-phosphate O-acyltransferase, EC 2.3.1.15
   Glycerol-3-phosphate + fa4coa => CoA + 1-anteisopentadecanoyl-sn-glycerol 3-phosphate  (cytosol)
   Genes: HTH_RS06635 and HTH_RS04020

34. anteisopentadecanoyl-1-acylglycerol-3-phosphate O-acyltransferase, EC 2.3.1.51
   fa4coa + 1-anteisopentadecanoyl-sn-glycerol 3-phosphate => CoA + H+ + 1,2-dianteisopentadecanoyl-sn-glycerol 3-phosphate  (cytosol)
   Genes: HTH_RS01015 and HTH_RS06560

35. anteisopentadecanoyl-phosphatidate cytidylyltransferase, EC 2.7.7.41
   CTP + 1,2-dianteisopentadecanoyl-sn-glycerol 3-phosphate <=> PPi + H+ + CDP-1,2-dianteisopentadecanoylglycerol  (cytosol)
   Genes: HTH_RS09015

36. anteisopentadecanoyl-CDPdiacylglycerol:sn-glycerol-3-phosphate 3-phosphatidyltransferase, EC 2.7.8.5
   Glycerol-3-phosphate + CDP-1,2-dianteisopentadecanoylglycerol <=> CMP + Dianteisopentadecanoylphosphatidylglycerophosphate  (cytosol)
   Genes: HTH_RS00420 and HTH_RS08615 and HTH_RS08215 and HTH_RS02565

37. anteisopentadecanoyl-Phosphatidylglycerophosphate phosphohydrolase, EC 3.1.3.27
   H2O + Dianteisopentadecanoylphosphatidylglycerophosphate => Phosphate + H+ + Dianteisopentadecanoylphosphatidylglycerol  (cytosol)
   Genes: HTH_RS01645

38. 12-methyl-tridecanoyl-ACP:[acyl-carrier-protein] transferase, EC 2.3.1.0
   CoA + 2 H+ + 12-methyl-tridecanoyl-ACP <=> fa1coa + ACP  (cytosol)
   Genes: HTH_RS02390

39. isotetradecanoyl-1-acylglycerol-3-phosphate O-acyltransferase, EC 2.3.1.51
   fa1coa + 1-isotetradecanoyl-sn-glycerol 3-phosphate => CoA + H+ + 1,2-diisotetradecanoyl-sn-glycerol 3-phosphate  (cytosol)
   Genes: HTH_RS01015 and HTH_RS06560

40. isotetradecanoyl-phosphatidate cytidylyltransferase, EC 2.7.7.41
   CTP + 1,2-diisotetradecanoyl-sn-glycerol 3-phosphate <=> PPi + H+ + CDP-1,2-diisotetradecanoylglycerol  (cytosol)
   Genes: HTH_RS09015

41. isotetradecanoyl-CDPdiacylglycerol:sn-glycerol-3-phosphate 3-phosphatidyltransferase, EC 2.7.8.5
   Glycerol-3-phosphate + CDP-1,2-diisotetradecanoylglycerol <=> CMP + Diisotetradecanoylphosphatidylglycerophosphate  (cytosol)
   Genes: HTH_RS00420 and HTH_RS08615 and HTH_RS08215 and HTH_RS02565

42. isotetradecanoyl-Phosphatidylglycerophosphate phosphohydrolase, EC 3.1.3.27
   H2O + Diisotetradecanoylphosphatidylglycerophosphate => Phosphate + H+ + Diisotetradecanoylphosphatidylglycerol  (cytosol)
   Genes: HTH_RS01645

43. isotetradecanoyl-glycerol-3-phosphate O-acyltransferase, EC 2.3.1.15
   Glycerol-3-phosphate + fa1coa => CoA + 1-isotetradecanoyl-sn-glycerol 3-phosphate  (cytosol)
   Genes: HTH_RS06635 and HTH_RS04020

44. 15-methyl-hexa-decanoyl-ACP:[acyl-carrier-protein] transferase, EC 2.3.1.0
   CoA + 2 H+ + 15-methyl-hexa-decanoyl-ACP <=> fa11coa + ACP  (cytosol)
   Genes: HTH_RS02390

45. isoheptadecanoyl-glycerol-3-phosphate O-acyltransferase, EC 2.3.1.15
   Glycerol-3-phosphate + fa11coa => CoA + 1-isoheptadecanoyl-sn-glycerol 3-phosphate  (cytosol)
   Genes: HTH_RS06635 and HTH_RS04020

46. isoheptadecanoyl-1-acylglycerol-3-phosphate O-acyltransferase, EC 2.3.1.51
   fa11coa + 1-isoheptadecanoyl-sn-glycerol 3-phosphate => CoA + H+ + 1,2-diisoheptadecanoyl-sn-glycerol 3-phosphate  (cytosol)
   Genes: HTH_RS01015 and HTH_RS06560

47. isoheptadecanoyl-phosphatidate cytidylyltransferase, EC 2.7.7.41
   CTP + 1,2-diisoheptadecanoyl-sn-glycerol 3-phosphate <=> PPi + H+ + CDP-1,2-diisoheptadecanoylglycerol  (cytosol)
   Genes: HTH_RS09015

48. isoheptadecanoyl-CDPdiacylglycerol:sn-glycerol-3-phosphate 3-phosphatidyltransferase, EC 2.7.8.5
   Glycerol-3-phosphate + CDP-1,2-diisoheptadecanoylglycerol <=> CMP + Diisoheptadecanoylphosphatidylglycerophosphate  (cytosol)
   Genes: HTH_RS00420 and HTH_RS08615 and HTH_RS08215 and HTH_RS02565

49. isoheptadecanoyl-Phosphatidylglycerophosphate phosphohydrolase, EC 3.1.3.27
   H2O + Diisoheptadecanoylphosphatidylglycerophosphate => Phosphate + H+ + Diisoheptadecanoylphosphatidylglycerol  (cytosol)
   Genes: HTH_RS01645

50. isoheptadecanoyl-cardiolipin synthase
   2 Diisoheptadecanoylphosphatidylglycerol => Glycerol + Isoheptadecanoylcardiolipin (B. subtilis)  (cytosol)

51. isoheptadecanoyl-CDPdiacylglycerol-serine O-phosphatidyltransferase, EC 2.7.8.8
   L-Serine + CDP-1,2-diisoheptadecanoylglycerol => CMP + 2 H+ + Diisoheptadecanoylphosphatidylserine  (cytosol)

52. isoheptadecanoyl-phosphatidylserine decarboxylase, EC 4.1.1.65
   2 H+ + Diisoheptadecanoylphosphatidylserine => CO2 + Diisoheptadecanoylphosphatidylethanolamine  (cytosol)

53. 14-methyl-pentadecanoyl-ACP:[acyl-carrier-protein] transferase, EC 2.3.1.0
   CoA + 2 H+ + 14-methyl-pentadecanoyl-ACP <=> fa6coa + ACP  (cytosol)
   Genes: HTH_RS02390

54. isohexadecanoyl-1-acylglycerol-3-phosphate O-acyltransferase, EC 2.3.1.51
   fa6coa + 1-isohexadecanoyl-sn-glycerol 3-phosphate => CoA + H+ + 1,2-diisohexadecanoyl-sn-glycerol 3-phosphate  (cytosol)
   Genes: HTH_RS01015 and HTH_RS06560

55. isohexadecanoyl-phosphatidate cytidylyltransferase, EC 2.7.7.41
   CTP + 1,2-diisohexadecanoyl-sn-glycerol 3-phosphate <=> PPi + H+ + CDP-1,2-diisohexadecanoylglycerol  (cytosol)
   Genes: HTH_RS09015

56. isohexadecanoyl-CDPdiacylglycerol:sn-glycerol-3-phosphate 3-phosphatidyltransferase, EC 2.7.8.5
   Glycerol-3-phosphate + CDP-1,2-diisohexadecanoylglycerol <=> CMP + Diisohexadecanoylphosphatidylglycerophosphate  (cytosol)
   Genes: HTH_RS00420 and HTH_RS08615 and HTH_RS08215 and HTH_RS02565

57. isohexadecanoyl-Phosphatidylglycerophosphate phosphohydrolase, EC 3.1.3.27
   H2O + Diisohexadecanoylphosphatidylglycerophosphate => Phosphate + H+ + Diisohexadecanoylphosphatidylglycerol  (cytosol)
   Genes: HTH_RS01645

58. isohexadecanoyl-glycerol-3-phosphate O-acyltransferase, EC 2.3.1.15
   Glycerol-3-phosphate + fa6coa => CoA + 1-isohexadecanoyl-sn-glycerol 3-phosphate  (cytosol)
   Genes: HTH_RS06635 and HTH_RS04020

59. 3-methylbutanoyl-CoA:[acyl-carrier-protein] transferase, EC 2.3.1.0
   Isovaleryl-CoA + ACP <=> CoA + H+ + isovaleryl-ACP  (cytosol)
   Genes: HTH_RS02390

60. 3-methylbutanoyl-ACP:malonyl-[acyl-carrier-protein] C-acyltransferase (decarboxylating), EC 2.3.1.0
   Malonyl-acyl-carrierprotein- + isovaleryl-ACP => CO2 + ACP + 5-methyl-3-oxo-hexanoyl-ACP  (cytosol)
   Genes: HTH_RS04025 and HTH_RS01250

61. 5-methyl-3-oxo-hexanoyl-ACP:NADP+ oxidoreductase, EC 1.1.1.0
   NADPH + H+ + 5-methyl-3-oxo-hexanoyl-ACP <=> NADP + 5-methyl-3-hydroxy-hexanoyl-ACP  (cytosol)
   Genes: HTH_RS02460

62. 5-methyl-3-hydroxy-hexanoyl-ACP hydro-lyase, EC 4.2.1.0
   5-methyl-3-hydroxy-hexanoyl-ACP => H2O + 5-methyl-trans-hex-2-enoyl-ACP  (cytosol)

63. 5-methyl-trans-hex-2-enoyl-ACP:NAD+ oxidoreductase (A-specific), EC 1.3.1.0
   NADH + H+ + 5-methyl-trans-hex-2-enoyl-ACP => NAD + 5-methyl-hexanoyl-ACP  (cytosol)
   Genes: HTH_RS00060

64. 5-methyl-hexanoyl-ACP:malonyl-[acyl-carrier-protein] C-acyltransferase (decarboxylating), EC 2.3.1.0
   Malonyl-acyl-carrierprotein- + 5-methyl-hexanoyl-ACP => CO2 + ACP + 7-methyl-3-oxo-octanoyl-ACP  (cytosol)
   Genes: HTH_RS04025 and HTH_RS01250

65. 7-methyl-3-oxo-octanoyl-ACP:NADP+ oxidoreductase, EC 1.1.1.0
   NADPH + H+ + 7-methyl-3-oxo-octanoyl-ACP <=> NADP + 7-methyl-3-hydroxy-octanoyl-ACP  (cytosol)
   Genes: HTH_RS02460

66. 7-methyl-3-hydroxy-octanoyl-ACP hydro-lyase, EC 4.2.1.0
   7-methyl-3-hydroxy-octanoyl-ACP => H2O + 7-methyl-trans-oct-2-enoyl-ACP  (cytosol)

67. 7-methyl-trans-oct-2-enoyl-ACP:NAD+ oxidoreductase (A-specific), EC 1.3.1.0
   NADH + H+ + 7-methyl-trans-oct-2-enoyl-ACP => NAD + 7-methyl-octanoyl-ACP  (cytosol)
   Genes: HTH_RS00060

68. 7-methyl-octanoyl-ACP:malonyl-[acyl-carrier-protein] C-acyltransferase (decarboxylating), EC 2.3.1.0
   Malonyl-acyl-carrierprotein- + 7-methyl-octanoyl-ACP => CO2 + ACP + 9-methyl-3-oxo-decanoyl-ACP  (cytosol)
   Genes: HTH_RS04025 and HTH_RS01250

69. 9-methyl-3-oxo-decanoyl-ACP:NADP+ oxidoreductase, EC 1.1.1.0
   NADPH + H+ + 9-methyl-3-oxo-decanoyl-ACP <=> NADP + 9-methyl-3-hydroxy-decanoyl-ACP  (cytosol)
   Genes: HTH_RS02460

70. 9-methyl-3-hydroxy-decanoyl-ACP hydro-lyase, EC 4.2.1.0
   9-methyl-3-hydroxy-decanoyl-ACP => H2O + 9-methyl-trans-dec-2-enoyl-ACP  (cytosol)

71. 9-methyl-trans-dec-2-enoyl-ACP:NAD+ oxidoreductase (A-specific), EC 1.3.1.0
   NADH + H+ + 9-methyl-trans-dec-2-enoyl-ACP => NAD + 9-methyl-decanoyl-ACP  (cytosol)
   Genes: HTH_RS00060

72. 9-methyl-decanoyl-ACP:malonyl-[acyl-carrier-protein] C-acyltransferase (decarboxylating), EC 2.3.1.0
   Malonyl-acyl-carrierprotein- + 9-methyl-decanoyl-ACP => CO2 + ACP + 11-methyl-3-oxo-dodecanoyl-ACP  (cytosol)
   Genes: HTH_RS04025 and HTH_RS01250

73. 11-methyl-3-oxo-dodecanoyl-ACP:NADP+ oxidoreductase, EC 1.1.1.0
   NADPH + H+ + 11-methyl-3-oxo-dodecanoyl-ACP <=> NADP + 11-methyl-3-hydroxy-dodecanoyl-ACP  (cytosol)
   Genes: HTH_RS02460

74. 11-methyl-3-hydroxy-dodecanoyl-ACP hydro-lyase, EC 4.2.1.0
   11-methyl-3-hydroxy-dodecanoyl-ACP => H2O + 11-methyl-trans-dodec-2-enoyl-ACP  (cytosol)

75. 11-methyl-trans-dodec-2-enoyl-ACP:NAD+ oxidoreductase (A-specific), EC 1.3.1.0
   NADH + H+ + 11-methyl-trans-dodec-2-enoyl-ACP => NAD + 11-methyl-dodecanoyl-ACP  (cytosol)
   Genes: HTH_RS00060

76. 11-methyl-dodecanoyl-ACP:malonyl-[acyl-carrier-protein] C-acyltransferase (decarboxylating), EC 2.3.1.0
   Malonyl-acyl-carrierprotein- + 11-methyl-dodecanoyl-ACP => CO2 + ACP + 13-methyl-3-oxo-tetra-decanoyl-ACP  (cytosol)
   Genes: HTH_RS04025 and HTH_RS01250

77. 13-methyl-3-oxo-tetra-decanoyl-ACP:NADP+ oxidoreductase, EC 1.1.1.0
   NADPH + H+ + 13-methyl-3-oxo-tetra-decanoyl-ACP <=> NADP + 13-methyl-3-hydroxy-tetra-decanoyl-ACP  (cytosol)
   Genes: HTH_RS02460

78. 13-methyl-3-hydroxy-tetra-decanoyl-ACP hydro-lyase, EC 4.2.1.0
   13-methyl-3-hydroxy-tetra-decanoyl-ACP => H2O + 13-methyl-trans-tetra-dec-2-enoyl-ACP  (cytosol)

79. 13-methyl-trans-tetra-dec-2-enoyl-ACP:NAD+ oxidoreductase (A-specific), EC 1.3.1.0
   NADH + H+ + 13-methyl-trans-tetra-dec-2-enoyl-ACP => NAD + 13-methyl-tetra-decanoyl-ACP  (cytosol)
   Genes: HTH_RS00060

80. 13-methyl-tetra-decanoyl-ACP:malonyl-[acyl-carrier-protein] C-acyltransferase (decarboxylating), EC 2.3.1.0
   Malonyl-acyl-carrierprotein- + 13-methyl-tetra-decanoyl-ACP => CO2 + ACP + 15-methyl-3-oxo-hexa-decanoyl-ACP  (cytosol)
   Genes: HTH_RS04025 and HTH_RS01250

81. 15-methyl-3-oxo-hexa-decanoyl-ACP:NADP+ oxidoreductase, EC 1.1.1.0
   NADPH + H+ + 15-methyl-3-oxo-hexa-decanoyl-ACP <=> NADP + 15-methyl-3-hydroxy-hexa-decanoyl-ACP  (cytosol)
   Genes: HTH_RS02460